One subsystem of Path2Models BMID000000142617, a genome-scale metabolic model of Roseburia intestinalis M50/1: 7 reactions and 9 genes.
The model assigns no subsystems; reactions are grouped by the KEGG pathway of their KEGG reaction, so a group may be only a fragment of its pathway. Arrows are two-way because the pipeline did not curate directions.

reaction | equation | compartment | EC | gene rule | PMID
L-Glutamate:ammonia ligase (ADP-forming) | H(+) + L-glutamine zwitterion + ADP + phosphate ⇌ NH4(+) + ATP + L-glutamate | intracellular | 6.3.1.2 | ROI_12950 or ROI_30090 | -
L-Glutamate:NADP+ oxidoreductase (transaminating) | H(+) + 2-oxoglutarate + L-glutamine zwitterion + NADPH ⇌ NADP(+) + 2 L-glutamate | intracellular | 1.4.1.13 | ROI_11750 or ROI_26450 or ROI_01880 or ROI_38040 or ROI_08230 or ROI_18060 | -
L-glutamate:NAD+ oxidoreductase (transaminating) | H(+) + NADH(2-) + 2-oxoglutarate + L-glutamine zwitterion ⇌ NAD(+) + 2 L-glutamate | intracellular | 1.4.1.14 | ROI_11750 or ROI_26450 or ROI_01880 or ROI_38040 or ROI_08230 or ROI_18060 | -
L-Glutamate:NADP+ oxidoreductase (deaminating) | H2O + NADP(+) + L-glutamate ⇌ H(+) + NH4(+) + 2-oxoglutarate + NADPH | intracellular | 1.4.1.13, 1.4.1.2, 1.4.1.3, 1.4.1.4 | ROI_01880 or ROI_11750 or ROI_26450 or ROI_38040 | -
L-glutamate:NAD+ oxidoreductase (deaminating) | H2O + NAD(+) + L-glutamate ⇌ H(+) + NADH(2-) + NH4(+) + 2-oxoglutarate | intracellular | 1.4.1.2, 1.4.1.3, 1.4.1.4 | ROI_01880 or ROI_11750 or ROI_26450 or ROI_38040 | -
Carbon-dioxide:ammonia ligase (ADP-forming,carbamate-phosphorylating) | 3 H(+) + carbamoyl phosphate(2-) + 2 ADP + phosphate ⇌ CO(2) + NH4(+) + H2O + 2 ATP | intracellular | 6.3.4.16 | ROI_29070 | -
ATP:carbamate phosphotransferase | ATP + carbamate ⇌ carbamoyl phosphate(2-) + ADP | intracellular | 2.7.2.2, 6.3.4.16 | ROI_29070 | -

Genes: ROI_11750, ROI_26450, ROI_01880, ROI_38040, ROI_08230, ROI_18060, ROI_12950, ROI_30090, ROI_29070

Subsystem: Nitrogen metabolism